One subsystem of Path2Models BMID000000140362, a genome-scale metabolic model of Rhodococcus sp. (strain RHA1): 20 reactions and 51 genes.
The model assigns no subsystems; reactions are grouped by the KEGG pathway of their KEGG reaction, so a group may be only a fragment of its pathway. Arrows are two-way because the pipeline did not curate directions.

- H(+) + 2 pyruvate ⇌ CO(2) + 2-acetyllactate in the intracellular. pyruvate:pyruvate acetaldehydetransferase (decarboxylating) (EC 2.2.1.6, 4.1.3.18), encoded by RHA1_ro01259 or RHA1_ro03980 or RHA1_ro04554 or RHA1_ro04562 or RHA1_ro05712 or RHA1_ro06486 or RHA1_ro06487 or MetaCyc_GJJ1_1258_MONOMER or MetaCyc_GJJ1_1352_MONOMER or MetaCyc_GJJ1_3579_MONOMER or MetaCyc_GJJ1_4551_MONOMER or MetaCyc_GJJ1_4559_MONOMER or MetaCyc_GJJ1_5709_MONOMER or MetaCyc_GJJ1_6483_MONOMER or MetaCyc_GJJ1_6484_MONOMER. KEGG R00006, R00226.
- H(+) + 2-acetyllactate + NADPH ⇌ NADP(+) + 2,3-dihydroxy-3-methylbutanoate in the intracellular. 2,3-Dihydroxy-3-methylbutanoate:NADP+ oxidoreductase (isomerizing) (EC 1.1.1.86), encoded by RHA1_ro06488 or MetaCyc_GJJ1_6485_MONOMER. KEGG R03051, R04439.
- 2,3-dihydroxy-3-methylbutanoate ⇌ H2O + 3-methyl-2-oxobutanoate in the intracellular. 2,3-Dihydroxy-3-methylbutanoate hydro-lyase (EC 4.2.1.9), encoded by RHA1_ro05087 or RHA1_ro06484 or MetaCyc_GJJ1_5084_MONOMER or MetaCyc_GJJ1_6481_MONOMER. KEGG R01209, R04441.
- 3-methyl-2-oxobutanoate + L-glutamate ⇌ L-valine zwitterion + 2-oxoglutarate in the intracellular. L-Valine:2-oxoglutarate aminotransferase (EC 2.6.1.42, 2.6.1.6), encoded by RHA1_ro01147 or RHA1_ro02970 or RHA1_ro04442 or RHA1_ro01628 or RHA1_ro05465 or MetaCyc_GJJ1_1146_MONOMER or MetaCyc_GJJ1_2968_MONOMER or MetaCyc_GJJ1_4439_MONOMER. KEGG R01214.
- (6R)-5,10-methylenetetrahydrofolate + H2O + 3-methyl-2-oxobutanoate ⇌ (6S)-5,6,7,8-tetrahydrofolate + 2-dehydropantoate in the intracellular. 5,10-Methylenetetrahydrofolate:3-methyl-2-oxobutanoate hydroxymethyltransferase (EC 2.1.2.11), encoded by RHA1_ro01169 or MetaCyc_GJJ1_1168_MONOMER. KEGG R01226.
- H(+) + NADPH + 2-dehydropantoate ⇌ NADP(+) + (R)-pantoate in the intracellular. (R)-Pantoate:NADP+ 2-oxidoreductase (EC 1.1.1.169), encoded by RHA1_ro00838 or MetaCyc_GJJ1_837_MONOMER. KEGG R02472.
- H(+) + diphosphate(3-) + AMP + (R)-pantothenate ⇌ beta-alanine zwitterion + ATP + (R)-pantoate in the intracellular. (R)-Pantoate:beta-alanine ligase (AMP-forming) (EC 6.3.2.1), encoded by RHA1_ro04415 or MetaCyc_GJJ1_4412_MONOMER. KEGG R02473.
- H(+) + L-aspartate(1-) ⇌ CO(2) + beta-alanine zwitterion in the intracellular. L-aspartate 1-carboxy-lyase (beta-alanine-forming) (EC 4.1.1.11, 4.1.1.15), encoded by RHA1_ro06016 or RHA1_ro04416 or MetaCyc_GJJ1_4413_MONOMER. KEGG R00489.
- H2O + (R)-pantothenate ⇌ beta-alanine zwitterion + (R)-pantoate in the intracellular. Pantothenate amidohydrolase (EC 3.5.1.22), encoded by RHA1_ro04415. KEGG R02474.
- H(+) + N-[(R)-4-phosphonatopantothenoyl]-L-cysteinate ⇌ CO(2) + D-pantetheine 4'-phosphate in the intracellular. N-[(R)-4'-Phosphopantothenoyl]-L-cysteine carboxy-lyase (EC 4.1.1.36), encoded by RHA1_ro07157 or MetaCyc_GJJ1_7153_MONOMER. KEGG R03269.
- H(+) + D-pantetheine 4'-phosphate + ADP ⇌ pantetheine + ATP in the intracellular. ATP:pantothenate 4'-phosphotransferase (EC 2.7.1.33, 2.7.1.34), encoded by RHA1_ro04417 or RHA1_ro05857. KEGG R02971.
- H(+) + ATP + D-pantetheine 4'-phosphate ⇌ diphosphate(3-) + 3'-dephospho-CoA(2-) in the intracellular. ATP:pantetheine-4'-phosphate adenylyltransferase (EC 2.7.7.3), encoded by RHA1_ro06519 or MetaCyc_GJJ1_6516_MONOMER. KEGG R03035.
- H(+) + CoA + ADP ⇌ ATP + 3'-dephospho-CoA(2-) in the intracellular. ATP:dephospho-CoA 3'-phosphotransferase (EC 2.7.1.24), encoded by RHA1_ro00978 or MetaCyc_GJJ1_977_MONOMER. KEGG R00130.
- H2O + 3'-dephospho-CoA(2-) ⇌ 2 H(+) + AMP + D-pantetheine 4'-phosphate in the intracellular. Dephospho-CoA nucleotidohydrolase (EC 3.6.1.9), encoded by RHA1_ro06519. KEGG R03036.
- H2O + holo-[acyl-carrier protein] ⇌ apo-[acyl-carrier protein] + D-pantetheine 4'-phosphate in the intracellular. [Acyl-carrier-protein] 4'-pantetheine-phosphohydrolase (EC 3.1.4.14), no gene assigned. KEGG R01623.
- CoA + apo-[acyl-carrier protein] ⇌ adenosine 3',5'-bisphosphate + holo-[acyl-carrier protein] in the intracellular. CoA:apo-[acyl-carrier-protein] pantetheinephosphotransferase (EC 2.7.8.-, 2.7.8.7), encoded by RHA1_ro01425 or RHA1_ro05754 or MetaCyc_GJJ1_1424_MONOMER or MetaCyc_GJJ1_5751_MONOMER. KEGG R01625.
- H(+) + diphosphate(3-) + AMP + N-[(R)-4-phosphonatopantothenoyl]-L-cysteinate ⇌ ATP + (R)-4'-phosphopantothenate + L-cysteine zwitterion in the intracellular. (R)-4'-Phosphopantothenate:L-cysteine ligase (EC 6.3.2.5), encoded by RHA1_ro07157. KEGG R04230.
- (R)-4'-phosphopantothenate + L-cysteine zwitterion + CTP(3-) ⇌ H(+) + diphosphate(3-) + CMP + N-[(R)-4-phosphonatopantothenoyl]-L-cysteinate in the intracellular. (R)-4'-Phosphopantothenate:L-cysteine ligase (EC 6.3.2.5), encoded by RHA1_ro07157 or MetaCyc_GJJ1_7153_MONOMER. KEGG R04231.
- H(+) + N-[(R)-4-phosphonatopantothenoyl]-L-cysteinate + ADP ⇌ ATP + N-[(R)-pantothenoyl]-L-cysteinate in the intracellular. ATP:pantothenate 4'-phosphotransferase (EC 2.7.1.33), encoded by RHA1_ro04417 or RHA1_ro05857. KEGG R04391.
- H(+) + (R)-4'-phosphopantothenate + ADP ⇌ ATP + (R)-pantothenate in the intracellular. ATP:pantothenate 4'-phosphotransferase (EC 2.7.1.33), encoded by RHA1_ro04417 or RHA1_ro05857 or MetaCyc_GJJ1_5854_MONOMER. KEGG R03018.

Subsystem: Pantothenate and CoA biosynthesis